One subsystem of Rpom_02 (C-CoMP-STC/rpom-fba), a genome-scale metabolic model of an organism or community that the file does not name: 3 reactions.
The model file names no subsystems; reactions are grouped by the subsystem or pathway that their identifiers have in BiGG, VMH, KEGG or MetaCyc, so a group may be only a fragment of its pathway.

1. 5,6-Dihydrouracil:NADP+ oxidoreductase, EC 1.3.1.2
   NADPH + H+ + uracil -> 5,6-dihydrouracil + NADP+  (cytosol)

2. 5,6-Dihydrouracil amidohydrolase, EC 3.5.2.2
   5,6-dihydrouracil + H2O -> 3-ureidopropanoate + H+  (cytosol)

3. N-Carbamoyl-beta-alanine amidohydrolase, EC 3.5.1.6
   3-ureidopropanoate + 2 H+ + H2O -> ammonium + beta-alanine + CO2  (cytosol)

Subsystem: uracil degradation I (reductive)